lane122s000603_bin.1.o (franciscozorrilla/soil_auxo): Oxidative Phosphorylation
Organism: an organism or community that the file does not name
10 reactions and 10 genes.
The model file names no subsystems; reactions are grouped by the subsystem or pathway that their identifiers have in BiGG, VMH, KEGG or MetaCyc, so a group may be only a fragment of its pathway.

reaction | equation | compartment | EC | gene rule | PMID
ATPS4rpp: ATP synthase (four protons for one ATP) (periplasm) | ADP [cytosol] + 4 H+ [periplasm] + Phosphate [cytosol] <=> ATP [cytosol] + H2O [cytosol] + 3 H+ [cytosol] | several | 3.6.3.14 | k141_204636_flag_1_multi_3_0000_len_6942_1 or (k141_204636_flag_1_multi_3_0000_len_6942_1 and k141_204636_flag_1_multi_3_0000_len_6942_7) | -
GLCDpp: Glucose dehydrogenase (ubiquinone-8 as acceptor) (periplasm) | D-Glucose [periplasm] + H2O [periplasm] + Ubiquinone-8 [cytosol] => D-Gluconate [periplasm] + H+ [periplasm] + Ubiquinol-8 [cytosol] | several | - | k141_307496_flag_1_multi_2_9834_len_11330_8 | -
NADH16pp: NADH dehydrogenase (ubiquinone-8 & 3 protons) (periplasm) | 4 H+ [cytosol] + NADH [cytosol] + Ubiquinone-8 [cytosol] => 3 H+ [periplasm] + NAD+ [cytosol] + Ubiquinol-8 [cytosol] | several | 1.6.5.3 | k141_101622_flag_1_multi_1_9785_len_5079_3 and k141_308290_flag_1_multi_4_0000_len_8132_2 and k141_308290_flag_1_multi_4_0000_len_8132_6 | -
NADH18pp: NADH dehydrogenase (demethylmenaquinone-8 & 3 protons) (periplasm) | 2-Demethylmenaquinone 8 [cytosol] + 4 H+ [cytosol] + NADH [cytosol] => 2-Demethylmenaquinol 8 [cytosol] + 3 H+ [periplasm] + NAD+ [cytosol] | several | 1.6.5.3 | k141_101622_flag_1_multi_1_9785_len_5079_3 and k141_308290_flag_1_multi_4_0000_len_8132_2 and k141_308290_flag_1_multi_4_0000_len_8132_6 | -
TETDHpp3: Tetrathionate Dehydrogenase ubiquinone 8  periplasm | Ubiquinol-8 [cytosol] + Tetrathionate [periplasm] => 2 H+ [periplasm] + Ubiquinone-8 [cytosol] + 2 Thiosulfate [periplasm] | several | - | - | -
TSULDHpp3: Thiosulfate Dehydrogenase ubiquinone 8  periplasm | 2 H+ [periplasm] + Ubiquinol-8 [cytosol] + Thiosulfate [periplasm] => Hydrogen sulfide [periplasm] + 2 H+ [cytosol] + Ubiquinone-8 [cytosol] + Sulfite [periplasm] | several | - | - | -
TRDR: Thioredoxin reductase (NADPH) | H+ + NADPH + Oxidized thioredoxin => NADP+ + Reduced thioredoxin | cytosol | 1.6.4.5, 1.8.1.9 | k141_249755_flag_1_multi_3_0000_len_11150_2 or k141_41360_flag_1_multi_3_0000_len_10619_11 | -
CYTBD2pp: Cytochrome oxidase bd (menaquinol-8: 2 protons) (periplasm) | 2 H+ [cytosol] + Menaquinol 8 [cytosol] + 0.5 O2 [cytosol] => H2O [cytosol] + 2 H+ [periplasm] + Menaquinone 8 [cytosol] | several | - | k141_68321_flag_1_multi_3_0000_len_8521_8 | -
NADH17pp: NADH dehydrogenase (menaquinone-8 & 3 protons) (periplasm) | 4 H+ [cytosol] + Menaquinone 8 [cytosol] + NADH [cytosol] => 3 H+ [periplasm] + Menaquinol 8 [cytosol] + NAD+ [cytosol] | several | 1.6.5.3 | k141_101622_flag_1_multi_1_9785_len_5079_3 and k141_308290_flag_1_multi_4_0000_len_8132_2 and k141_308290_flag_1_multi_4_0000_len_8132_6 | -
NADPHQR3: NADPH Quinone Reductase (Menaquinone-8) | H+ + Menaquinone 8 + NADPH => Menaquinol 8 + NADP+ | cytosol | - | k141_308290_flag_1_multi_4_0000_len_8132_1 | -

Genes: k141_204636_flag_1_multi_3_0000_len_6942_1, k141_204636_flag_1_multi_3_0000_len_6942_7, k141_68321_flag_1_multi_3_0000_len_8521_8, k141_307496_flag_1_multi_2_9834_len_11330_8, k141_101622_flag_1_multi_1_9785_len_5079_3, k141_308290_flag_1_multi_4_0000_len_8132_2, k141_308290_flag_1_multi_4_0000_len_8132_6, k141_308290_flag_1_multi_4_0000_len_8132_1, k141_249755_flag_1_multi_3_0000_len_11150_2, k141_41360_flag_1_multi_3_0000_len_10619_11